One subsystem of Campylobacter jejuni subsp. jejuni CF93-6 (ModelSEED/ProjectNotebooks), a genome-scale metabolic model of Campylobacter jejuni subsp. jejuni: 10 reactions and 13 genes.
The model file names no subsystems; reactions are grouped by the subsystem or pathway that their identifiers have in BiGG, VMH, KEGG or MetaCyc, so a group may be only a fragment of its pathway.

reaction | equation | compartment | EC | gene rule | PMID
1-(5-Phospho-D-ribosyl)-ATP:pyrophosphate phosphoribosyl-transferase | ATP + PRPP => Phosphoribosyl-ATP + PPi | cytosol | 2.4.2.17 | peg_1528 | -
Phosphoribosyl-ATP pyrophosphohydrolase | Phosphoribosyl-ATP + H2O => Phosphoribosyl-AMP + PPi | cytosol | 3.6.1.31 | peg_1521 | -
1-(5-phospho-D-ribosyl)-AMP 1,6-hydrolase | H2O + Phosphoribosyl-AMP <=> phosphoribosylformiminoaicar-phosphate | cytosol | 3.5.4.19 | peg_1521 | -
N-(5'-Phospho-D-ribosylformimino)-5-amino-1- | phosphoribosylformiminoaicar-phosphate <=> phosphoribulosylformimino-AICAR-phosphate | cytosol | 5.3.1.16 | peg_1524 | -
Imidazole-glycerol-3-phosphate synthase | L-Glutamine + phosphoribulosylformimino-AICAR-phosphate => L-Glutamate + D-erythro-imidazol-glycerol-phosphate + AICAR + H+ | cytosol | 2.4.2.-, 4.1.3.-, 4.3.2.10 | peg_1525 or peg_404 or peg_1522 or peg_403 | -
5-Amino-2-oxopentanoate:2-oxoglutarate aminotransferase | 2-Oxoglutarate + L-histidinol-phosphate <=> L-Glutamate + imidazole acetol-phosphate | cytosol | 2.6.1.9 | peg_338 or peg_339 or peg_337 or peg_601 | -
D-erythro-1-(Imidazol-4-yl)glycerol 3-phosphate hydro-lyase | D-erythro-imidazol-glycerol-phosphate => H2O + imidazole acetol-phosphate | cytosol | 4.2.1.19 | peg_1526 | -
L-Histidinol-phosphate phosphohydrolase | H2O + L-histidinol-phosphate => L-Histidinol + Phosphate + H+ | cytosol | 3.1.3.15 | peg_1526 | -
L-Histidinol:NAD+ oxidoreductase | L-Histidinol + NAD <=> NADH + L-Histidinal + H+ | cytosol | 1.1.1.23 | peg_1527 | -
L-Histidinal:NAD+ oxidoreductase | NAD + H2O + L-Histidinal <=> NADH + L-Histidine + 2 H+ | cytosol | 1.1.1.23 | peg_1527 | -

Genes: peg_1524, peg_1528, peg_338, peg_339, peg_337, peg_601, peg_1526, peg_1527, peg_1521, peg_1525, peg_404, peg_1522, peg_403

Subsystem: Histidine metabolism